Achromobacter xylosoxidans GCA_001813885.1 (cristalzucsd/Achromobacter_xylosoxidans): Transport, Inner Membrane (part 2 of 2)
Organism: Achromobacter xylosoxidans
256 reactions and 207 genes.
The model file names no subsystems; reactions are grouped by the subsystem or pathway that their identifiers have in BiGG, VMH, KEGG or MetaCyc, so a group may be only a fragment of its pathway.

- Fumarate [periplasm] + 3 H+ [periplasm] -> 3 H+ [cytoplasm] + Fumarate [cytoplasm]. Fumarate transport via proton symport (3 H) (periplasm), no gene assigned. MetaNetX MNXR99712.
- 2-tetradec-7-enoyl-sn-glycerol 3-phosphate [periplasm] -> 2-tetradec-7-enoyl-sn-glycerol 3-phosphate [cytoplasm]. 2-Acyl-sn-glycero-3-phosphatidate (n-C14:1) transporter via facilitated diffusion (periplasm), encoded by G_OFQ48368__46__1 [OFQ48368.1]. MetaNetX MNXR94745.
- 2-octadecanoyl-sn-glycerol 3-phosphate [periplasm] -> 2-octadecanoyl-sn-glycerol 3-phosphate [cytoplasm]. 2-Acyl-sn-glycero-3-phosphatidate (n-C18:0) transporter via facilitated diffusion (periplasm), encoded by G_OFQ48368__46__1 [OFQ48368.1]. MetaNetX MNXR94748.
- 2-hexadecanoyl-sn-glycerol 3-phosphate [periplasm] -> 2-hexadecanoyl-sn-glycerol 3-phosphate [cytoplasm]. 2-Acyl-sn-glycero-3-phosphatidate (n-C16:0) transporter via facilitated diffusion (periplasm), encoded by G_OFQ48368__46__1 [OFQ48368.1]. MetaNetX MNXR94746.
- 2-tetradecanoyl-sn-glycerol 3-phosphate [periplasm] -> 2-tetradecanoyl-sn-glycerol 3-phosphate [cytoplasm]. 2-Acyl-sn-glycero-3-phosphatidate (n-C14:0) transporter via facilitated diffusion (periplasm), encoded by G_OFQ48368__46__1 [OFQ48368.1]. MetaNetX MNXR94744.
- 2-Acyl-sn-glycero-3-phosphoethanolamine (n-C18:1) [periplasm] -> 2-Acyl-sn-glycero-3-phosphoethanolamine (n-C18:1) [cytoplasm]. 2-Acyl-sn-glycero-3-phosphoethanolamine (n-C18:1) transporter via facilitated diffusion (periplasm), encoded by G_OFQ48368__46__1 [OFQ48368.1]. MetaNetX MNXR94756.
- 2-Acyl-sn-glycero-3-phosphoglycerol (n-C12:0) [periplasm] -> 2-Acyl-sn-glycero-3-phosphoglycerol (n-C12:0) [cytoplasm]. 2-Acyl-sn-glycero-3-phosphoglycerol (n-C12:0) transporter via facilitated diffusion (periplasm), encoded by G_OFQ48368__46__1 [OFQ48368.1]. MetaNetX MNXR94764.
- 2-octadec-11-enoyl-sn-glycerol 3-phosphate [periplasm] -> 2-octadec-11-enoyl-sn-glycerol 3-phosphate [cytoplasm]. 2-Acyl-sn-glycero-3-phosphatidate (n-C18:1) transporter via facilitated diffusion (periplasm), encoded by G_OFQ48368__46__1 [OFQ48368.1]. MetaNetX MNXR94749.
- 2-hexadec-9-enoyl-sn-glycerol 3-phosphate [periplasm] -> 2-hexadec-9-enoyl-sn-glycerol 3-phosphate [cytoplasm]. 2-Acyl-sn-glycero-3-phosphatidate (n-C16:1) transporter via facilitated diffusion (periplasm), encoded by G_OFQ48368__46__1 [OFQ48368.1]. MetaNetX MNXR94747.
- 2-Acyl-sn-glycero-3-phosphoethanolamine (n-C16:1) [periplasm] -> 2-Acyl-sn-glycero-3-phosphoethanolamine (n-C16:1) [cytoplasm]. 2-Acyl-sn-glycero-3-phosphoethanolamine (n-C16:1) transporter via facilitated diffusion (periplasm), encoded by G_OFQ48368__46__1 [OFQ48368.1]. MetaNetX MNXR94754.
- 2-Acyl-sn-glycero-3-phosphoethanolamine (n-C14:1) [periplasm] -> 2-Acyl-sn-glycero-3-phosphoethanolamine (n-C14:1) [cytoplasm]. 2-Acyl-sn-glycero-3-phosphoethanolamine (n-C14:1) transporter via facilitated diffusion (periplasm), encoded by G_OFQ48368__46__1 [OFQ48368.1]. MetaNetX MNXR94752.
- 2-Acyl-sn-glycero-3-phosphoethanolamine (n-C18:0) [periplasm] -> 2-Acyl-sn-glycero-3-phosphoethanolamine (n-C18:0) [cytoplasm]. 2-Acyl-sn-glycero-3-phosphoethanolamine (n-C18:0) transporter via facilitated diffusion (periplasm), encoded by G_OFQ48368__46__1 [OFQ48368.1]. MetaNetX MNXR94755.
- 2-Acyl-sn-glycero-3-phosphoethanolamine (n-C16:0) [periplasm] -> 2-Acyl-sn-glycero-3-phosphoethanolamine (n-C16:0) [cytoplasm]. 2-Acyl-sn-glycero-3-phosphoethanolamine (n-C16:0) transporter via facilitated diffusion (periplasm), encoded by G_OFQ48368__46__1 [OFQ48368.1]. MetaNetX MNXR94753.
- 2-Acyl-sn-glycero-3-phosphoethanolamine (n-C14:0) [periplasm] -> 2-Acyl-sn-glycero-3-phosphoethanolamine (n-C14:0) [cytoplasm]. 2-Acyl-sn-glycero-3-phosphoethanolamine (n-C14:0) transporter via facilitated diffusion (periplasm), encoded by G_OFQ48368__46__1 [OFQ48368.1]. MetaNetX MNXR94751.
- 2-Acyl-sn-glycero-3-phosphoglycerol (n-C16:0) [periplasm] -> 2-Acyl-sn-glycero-3-phosphoglycerol (n-C16:0) [cytoplasm]. 2-Acyl-sn-glycero-3-phosphoglycerol (n-C16:0) transporter via facilitated diffusion (periplasm), encoded by G_OFQ48368__46__1 [OFQ48368.1]. MetaNetX MNXR94767.
- 2-Acyl-sn-glycero-3-phosphoglycerol (n-C14:0) [periplasm] -> 2-Acyl-sn-glycero-3-phosphoglycerol (n-C14:0) [cytoplasm]. 2-Acyl-sn-glycero-3-phosphoglycerol (n-C14:0) transporter via facilitated diffusion (periplasm), encoded by G_OFQ48368__46__1 [OFQ48368.1]. MetaNetX MNXR94765.
- 2-Acyl-sn-glycero-3-phosphoglycerol (n-C18:1) [periplasm] -> 2-Acyl-sn-glycero-3-phosphoglycerol (n-C18:1) [cytoplasm]. 2-Acyl-sn-glycero-3-phosphoglycerol (n-C18:1) transporter via facilitated diffusion (periplasm), encoded by G_OFQ48368__46__1 [OFQ48368.1]. MetaNetX MNXR94770.
- 2-Acyl-sn-glycero-3-phosphoglycerol (n-C16:1) [periplasm] -> 2-Acyl-sn-glycero-3-phosphoglycerol (n-C16:1) [cytoplasm]. 2-Acyl-sn-glycero-3-phosphoglycerol (n-C16:1) transporter via facilitated diffusion (periplasm), encoded by G_OFQ48368__46__1 [OFQ48368.1]. MetaNetX MNXR94768.
- 2-Acyl-sn-glycero-3-phosphoglycerol (n-C14:1) [periplasm] -> 2-Acyl-sn-glycero-3-phosphoglycerol (n-C14:1) [cytoplasm]. 2-Acyl-sn-glycero-3-phosphoglycerol (n-C14:1) transporter via facilitated diffusion (periplasm), encoded by G_OFQ48368__46__1 [OFQ48368.1]. MetaNetX MNXR94766.
- 2-Acyl-sn-glycero-3-phosphoglycerol (n-C18:0) [periplasm] -> 2-Acyl-sn-glycero-3-phosphoglycerol (n-C18:0) [cytoplasm]. 2-Acyl-sn-glycero-3-phosphoglycerol (n-C18:0) transporter via facilitated diffusion (periplasm), encoded by G_OFQ48368__46__1 [OFQ48368.1]. MetaNetX MNXR94769.
- 2-dodecanoyl-sn-glycerol 3-phosphate [periplasm] -> 2-dodecanoyl-sn-glycerol 3-phosphate [cytoplasm]. 2-Acyl-sn-glycero-3-phosphatidate (n-C12:0) transporter via facilitated diffusion (periplasm), encoded by G_OFQ48368__46__1 [OFQ48368.1]. MetaNetX MNXR94743.
- 2-Acyl-sn-glycero-3-phosphoethanolamine (n-C12:0) [periplasm] -> 2-Acyl-sn-glycero-3-phosphoethanolamine (n-C12:0) [cytoplasm]. 2-Acyl-sn-glycero-3-phosphoethanolamine (n-C12:0) transporter via facilitated diffusion (periplasm), encoded by G_OFQ48368__46__1 [OFQ48368.1]. MetaNetX MNXR94750.
- H+ [periplasm] + Manganese [periplasm] -> H+ [cytoplasm] + Manganese [cytoplasm]. Manganese (Mn+2) transport in via proton symport (periplasm), encoded by G_OFQ50374__46__1 [OFQ50374.1]. Rhea 29007, 29010; MetaNetX MNXR101681.
- Phenylpropanoate [periplasm] + H+ [periplasm] <-> H+ [cytoplasm] + Phenylpropanoate [cytoplasm]. 3-phenylpropionate transport via proton symport, reversible (periplasm), encoded by G_OFQ47423__46__1 [OFQ47423.1]. MetaNetX MNXR103135.
- H+ [periplasm] + Xanthosine [periplasm] <-> H+ [cytoplasm] + Xanthosine [cytoplasm]. Xanthosine transport via proton symport (periplasm), encoded by G_OFQ40466__46__1 [OFQ40466.1]. Rhea 28940, 28942; MetaNetX MNXR105246.
- H+ [periplasm] + L-Galactonate [periplasm] -> H+ [cytoplasm] + L-Galactonate [cytoplasm]. L-galactonate transport via proton symport (periplasm), encoded by G_OFQ38949__46__1 [OFQ38949.1]. Rhea 28823, 28824; MetaNetX MNXR99958.
- H+ [periplasm] + D-Galactonate [periplasm] -> H+ [cytoplasm] + D-Galactonate [cytoplasm]. D-galactonate transport via proton symport (periplasm), encoded by G_OFQ38949__46__1 [OFQ38949.1]. Rhea 29836, 29838; MetaNetX MNXR99960.
- H+ [periplasm] + D-Glucarate [periplasm] <-> H+ [cytoplasm] + D-Glucarate [cytoplasm]. D-glucarate transport via proton symport, reversible (periplasm), encoded by G_OFQ38949__46__1 [OFQ38949.1]. MetaNetX MNXR100221.
- H+ [periplasm] + (R)-Glycerate [periplasm] <-> H+ [cytoplasm] + (R)-Glycerate [cytoplasm]. D-glycerate transport via proton symport, reversible (periplasm), encoded by G_OFQ38949__46__1 [OFQ38949.1] or G_OFQ38949__46__1 [OFQ38949.1]. MetaNetX MNXR100322.
- H+ [periplasm] + D-Galactarate [periplasm] <-> H+ [cytoplasm] + D-Galactarate [cytoplasm]. D-galactarte transport via proton symport, reversible (periplasm), encoded by G_OFQ38949__46__1 [OFQ38949.1]. MetaNetX MNXR99962.
- H+ [periplasm] + L-Xylulose [periplasm] -> H+ [cytoplasm] + L-Xylulose [cytoplasm]. L-xylulose transport in via proton symport (periplasm), encoded by G_OFQ42994__46__1 [OFQ42994.1] and G_OFQ37905__46__1 [OFQ37905.1] and G_OFQ37906__46__1 [OFQ37906.1]. MetaNetX MNXR138930.
- Fused thiol:disulfide interchange protein (reduced) [cytoplasm] + Protein disulfide isomerase II (oxidized) [periplasm] -> Fused thiol:disulfide interchange protein (oxidized) [cytoplasm] + Protein disulfide isomerase II (reduced) [periplasm]. Thiol:disulfide reductase (DsbC), encoded by G_OFQ50846__46__1 [OFQ50846.1]. MetaNetX MNXR104764.
- Phosphoenolpyruvate [cytoplasm] + L-Ascorbate [periplasm] -> L-ascorbate-6-phosphate [cytoplasm] + Pyruvate [cytoplasm]. L-ascorbate transport via PEP:Pyr PTS (periplasm), encoded by G_OFQ37881__46__1 [OFQ37881.1]. MetaNetX MNXR138069.
- Phosphoenolpyruvate [cytoplasm] + D-Fructose [periplasm] -> D-Fructose 1-phosphate [cytoplasm] + Pyruvate [cytoplasm]. D-fructose transport via PEP:Pyr PTS (periplasm), encoded by G_OFQ37881__46__1 [OFQ37881.1] and G_OFQ37882__46__1 [OFQ37882.1]. MetaNetX MNXR99661.
- Phosphoenolpyruvate [cytoplasm] + 2(alpha-D-Mannosyl)-D-glycerate [periplasm] -> 2(alpha-D-Mannosyl-6-phosphate)-D-glycerate [cytoplasm] + Pyruvate [cytoplasm]. 2-O-alpha-mannosyl-D-glycerate transport via PEP:Pyr PTS (periplasm), encoded by G_OFQ41734__46__1 [OFQ41734.1] and G_OFQ37881__46__1 [OFQ37881.1]. MetaNetX MNXR101394.
- Phosphoenolpyruvate [cytoplasm] + D-Mannitol [periplasm] -> D-Mannitol 1-phosphate [cytoplasm] + Pyruvate [cytoplasm]. Mannitol transport via PEP:Pyr PTS (periplasm), encoded by G_OFQ37881__46__1 [OFQ37881.1]. MetaNetX MNXR101677.
- Phosphoenolpyruvate [cytoplasm] + D-Glucose [periplasm] -> D-Glucose 6-phosphate [cytoplasm] + Pyruvate [cytoplasm]. D-glucose transport via PEP:Pyr PTS (periplasm), encoded by G_OFQ37881__46__1 [OFQ37881.1]. MetaNetX MNXR100237.
- Phosphoenolpyruvate [cytoplasm] + N-Acetylmuramate [periplasm] -> N-acetylmuramate 6-phosphate [cytoplasm] + Pyruvate [cytoplasm]. N-acetylmuramate transport via PEP:Pyr PTS (periplasm), encoded by G_OFQ37881__46__1 [OFQ37881.1]. MetaNetX MNXR95278.
- D-Mannose [periplasm] + Phosphoenolpyruvate [cytoplasm] -> D-Mannose 6-phosphate [cytoplasm] + Pyruvate [cytoplasm]. D-mannose transport via PEP:Pyr PTS (periplasm), encoded by G_OFQ37881__46__1 [OFQ37881.1]. MetaNetX MNXR101401.
- Maltose [periplasm] + Phosphoenolpyruvate [cytoplasm] -> Maltose 6'-phosphate [cytoplasm] + Pyruvate [cytoplasm]. Maltose transport via PEP:Pyr PTS (periplasm), encoded by G_OFQ37881__46__1 [OFQ37881.1]. MetaNetX MNXR101363.
- Phosphoenolpyruvate [cytoplasm] + D-Fructose [periplasm] -> D-Fructose 6-phosphate [cytoplasm] + Pyruvate [cytoplasm]. Fructose transport via PEP:Pyr PTS (f6p generating) (periplasm), encoded by G_OFQ37881__46__1 [OFQ37881.1]. MetaNetX MNXR99662.
- Phosphoenolpyruvate [cytoplasm] + D-Glucosamine [periplasm] -> D-Glucosamine 6-phosphate [cytoplasm] + Pyruvate [cytoplasm]. D-glucosamine transport via PEP:Pyr PTS (periplasm), encoded by G_OFQ37881__46__1 [OFQ37881.1]. MetaNetX MNXR100034.
- Phosphoenolpyruvate [cytoplasm] + 2 Deoxy D glucose [periplasm] -> 2 Deoxy D glucose 6 phosphate [cytoplasm] + Pyruvate [cytoplasm]. 2-Deoxy-D-glucose transport via PEP:Pyr PTS (periplasm), encoded by G_OFQ37881__46__1 [OFQ37881.1].
- Phosphoenolpyruvate [cytoplasm] + Arbutin [periplasm] -> Arbutin 6-phosphate [cytoplasm] + Pyruvate [cytoplasm]. Arbutin transport via PEP:Pyr PTS (periplasm), encoded by G_OFQ37881__46__1 [OFQ37881.1]. Rhea 34944, 34945; MetaNetX MNXR95932.
- 1,4-alpha-D-glucan [periplasm] + ATP [cytoplasm] + H2O [cytoplasm] -> H+ [cytoplasm] + ADP [cytoplasm] + Phosphate [cytoplasm] + 1,4-alpha-D-glucan [cytoplasm]. 1,4-alpha-D-glucan transport via ABC system (periplasm), encoded by G_OFQ46270__46__1 [OFQ46270.1] and G_OFQ46268__46__1 [OFQ46268.1]. MetaNetX MNXR94693.
- ATP [cytoplasm] + H2O [cytoplasm] + Glycerol 3-phosphate [periplasm] -> H+ [cytoplasm] + Glycerol 3-phosphate [cytoplasm] + ADP [cytoplasm] + Phosphate [cytoplasm]. Sn-Glycerol 3-phosphate transport via ABC system (periplasm) (EC 3.6.3.20), encoded by G_OFQ46267__46__1 [OFQ46267.1] and G_OFQ46270__46__1 [OFQ46270.1] and G_OFQ46269__46__1 [OFQ46269.1] and G_OFQ46268__46__1 [OFQ46268.1]. Rhea 21669, 21670; MetaNetX MNXR100320.
- ATP [cytoplasm] + H2O [cytoplasm] + Glycerophosphoglycerol [periplasm] -> Glycerophosphoglycerol [cytoplasm] + H+ [cytoplasm] + ADP [cytoplasm] + Phosphate [cytoplasm]. Sn-glycerol-3-phosphoglycerol transport via ABC system (periplasm), encoded by G_OFQ46267__46__1 [OFQ46267.1] and G_OFQ46270__46__1 [OFQ46270.1] and G_OFQ46269__46__1 [OFQ46269.1] and G_OFQ46268__46__1 [OFQ46268.1]. MetaNetX MNXR99885.
- ATP [cytoplasm] + H2O [cytoplasm] + Sn-Glycero-3-phospho-1-inositol [periplasm] -> H+ [cytoplasm] + ADP [cytoplasm] + Phosphate [cytoplasm] + Sn-Glycero-3-phospho-1-inositol [cytoplasm]. Sn-glycerol-3-phosphoethanolamine transport via ABC system (periplasm), encoded by G_OFQ46267__46__1 [OFQ46267.1] and G_OFQ46270__46__1 [OFQ46270.1] and G_OFQ46269__46__1 [OFQ46269.1] and G_OFQ46268__46__1 [OFQ46268.1]. MetaNetX MNXR99887.
- ATP [cytoplasm] + H2O [cytoplasm] + Glycerophosphoserine [periplasm] -> Glycerophosphoserine [cytoplasm] + H+ [cytoplasm] + ADP [cytoplasm] + Phosphate [cytoplasm]. Sn-glycerol-3-phosphoserine transport via ABC system (periplasm), encoded by G_OFQ46267__46__1 [OFQ46267.1] and G_OFQ46270__46__1 [OFQ46270.1] and G_OFQ46269__46__1 [OFQ46269.1] and G_OFQ46268__46__1 [OFQ46268.1]. MetaNetX MNXR99892.
- ATP [cytoplasm] + Glycerol 2-phosphate [periplasm] + H2O [cytoplasm] -> H+ [cytoplasm] + ADP [cytoplasm] + Phosphate [cytoplasm] + Glycerol 2-phosphate [cytoplasm]. Sn-Glycerol 2-phosphate transport via ABC system (periplasm), encoded by G_OFQ46267__46__1 [OFQ46267.1] and G_OFQ46270__46__1 [OFQ46270.1] and G_OFQ46269__46__1 [OFQ46269.1] and G_OFQ46268__46__1 [OFQ46268.1]. Rhea 34761, 34759; MetaNetX MNXR100318.
- H+ [periplasm] + Deoxyuridine [periplasm] -> Deoxyuridine [cytoplasm] + H+ [cytoplasm]. Deoxyuridine transport in via proton symport (periplasm), encoded by G_OFQ49493__46__1 [OFQ49493.1]. Rhea 29970, 29969; MetaNetX MNXR97820.
- Poly-?-1,6-N-acetyl-D-glucosamine [cytoplasm] -> Poly-?-1,6-N-acetyl-D-glucosamine [periplasm]. Transport of poly-?-1,6-N-acetyl-D-glucosamine (poly-?-1,6-N-acetyl-D-glucosamine synthase), encoded by G_OFQ38496__46__1 [OFQ38496.1].
- ATP [cytoplasm] + Sulfoacetate [periplasm] + H2O [cytoplasm] -> H+ [cytoplasm] + Sulfoacetate [cytoplasm] + ADP [cytoplasm] + Phosphate [cytoplasm]. Sulfoacetate transport via ABC system (periplasm), encoded by (G_OFQ50818__46__1 [OFQ50818.1] and G_OFQ50823__46__1 [OFQ50823.1] and G_OFQ50825__46__1 [OFQ50825.1]) or G_OFQ46906__46__1 [OFQ46906.1] or G_OFQ46905__46__1 [OFQ46905.1]. MetaNetX MNXR104645.
- ATP [cytoplasm] + H2O [cytoplasm] + Methanesulfonate [periplasm] -> H+ [cytoplasm] + ADP [cytoplasm] + Phosphate [cytoplasm] + Methanesulfonate [cytoplasm]. Methanesulfonate transport via ABC system (periplasm), encoded by (G_OFQ50818__46__1 [OFQ50818.1] and G_OFQ50823__46__1 [OFQ50823.1] and G_OFQ50825__46__1 [OFQ50825.1]) or G_OFQ46905__46__1 [OFQ46905.1] or G_OFQ46906__46__1 [OFQ46906.1]. MetaNetX MNXR101741.
- H+ [periplasm] + Shikimate [periplasm] -> H+ [cytoplasm] + Shikimate [cytoplasm]. Shikimate transport in via proton symport (periplasm), encoded by G_OFQ44967__46__1 [OFQ44967.1]. Rhea 28973, 28972; MetaNetX MNXR104393.
- ATP [cytoplasm] + Aerobactin [periplasm] + H2O [cytoplasm] -> H+ [cytoplasm] + ADP [cytoplasm] + Phosphate [cytoplasm] + Aerobactin [cytoplasm]. Aerobactin transport via ABC system (periplasm), encoded by G_OFQ41784__46__1 [OFQ41784.1] or G_OFQ46945__46__1 [OFQ46945.1]. MetaNetX MNXR95927.
- ATP [cytoplasm] + H2O [cytoplasm] + Coprogen [periplasm] -> H+ [cytoplasm] + ADP [cytoplasm] + Phosphate [cytoplasm] + Coprogen [cytoplasm]. Coprogen transport via ABC system (periplasm), encoded by G_OFQ41784__46__1 [OFQ41784.1] and G_OFQ46945__46__1 [OFQ46945.1]. MetaNetX MNXR96873.
- ATP [cytoplasm] + D-Xylose [periplasm] + H2O [cytoplasm] -> H+ [cytoplasm] + ADP [cytoplasm] + Phosphate [cytoplasm] + D-Xylose [cytoplasm]. D-xylose transport via ABC system (periplasm), encoded by G_OFQ40178__46__1 [OFQ40178.1] and G_OFQ40177__46__1 [OFQ40177.1] and G_OFQ40176__46__1 [OFQ40176.1]. Rhea 29902, 29900; MetaNetX MNXR105268.
- D-Allose [periplasm] + ATP [cytoplasm] + H2O [cytoplasm] -> H+ [cytoplasm] + D-Allose [cytoplasm] + ADP [cytoplasm] + Phosphate [cytoplasm]. D-allose transport via ABC system (periplasm), encoded by G_OFQ40177__46__1 [OFQ40177.1]. MetaNetX MNXR95775.
- ATP [cytoplasm] + Adenosylcobalamin [periplasm] + H2O [cytoplasm] -> Adenosylcobalamin [cytoplasm] + H+ [cytoplasm] + ADP [cytoplasm] + Phosphate [cytoplasm]. Adenosylcobalamin transport via ABC system (periplasm), encoded by G_OFQ41784__46__1 [OFQ41784.1] and G_OFQ41783__46__1 [OFQ41783.1]. MetaNetX MNXR95471.
- ATP [cytoplasm] + D-Ribose [periplasm] + H2O [cytoplasm] -> H+ [cytoplasm] + D-Ribose [cytoplasm] + ADP [cytoplasm] + Phosphate [cytoplasm]. D-ribose transport via ABC system (periplasm) (EC 3.6.3.17), encoded by G_OFQ40176__46__1 [OFQ40176.1] and G_OFQ40177__46__1 [OFQ40177.1]. Rhea 29904, 29905; MetaNetX MNXR104034.
- D-Galactose [periplasm] + ATP [cytoplasm] + H2O [cytoplasm] -> H+ [cytoplasm] + ADP [cytoplasm] + Phosphate [cytoplasm] + D-Galactose [cytoplasm]. D-galactose transport via ABC system (periplasm) (EC 3.6.3.17), encoded by G_OFQ40176__46__1 [OFQ40176.1] and G_OFQ40177__46__1 [OFQ40177.1]. MetaNetX MNXR100023.
- Arsenite [cytoplasm] + ATP [cytoplasm] + H2O [cytoplasm] -> H+ [cytoplasm] + ADP [cytoplasm] + Phosphate [cytoplasm] + Arsenite [periplasm]. Arsenite efflux via ATP hydrolysis (periplasm) (EC 3.6.3.16), encoded by G_OFQ51828__46__1 [OFQ51828.1]. Rhea 11351, 11348; MetaNetX MNXR96072.
- ATP [cytoplasm] + H2O [cytoplasm] + D-Glucose [periplasm] -> H+ [cytoplasm] + ADP [cytoplasm] + Phosphate [cytoplasm] + D-Glucose [cytoplasm]. D-glucose transport via ABC system (periplasm) (EC 3.6.3.17), encoded by G_OFQ40177__46__1 [OFQ40177.1] and G_OFQ40176__46__1 [OFQ40176.1]. MetaNetX MNXR100236.
- 2 H+ [periplasm] + Orotate [periplasm] -> 2 H+ [cytoplasm] + Orotate [cytoplasm]. Orotate transport via proton symport (2 H) (periplasm), encoded by G_OFQ42678__46__1 [OFQ42678.1]. Rhea 29349, 29348; MetaNetX MNXR102229.
- (2R,4S)-2-methyl-2,3,3,4-tetrahydroxytetrahydrofuran [periplasm] + ATP [cytoplasm] + H2O [cytoplasm] -> H+ [cytoplasm] + (2R,4S)-2-methyl-2,3,3,4-tetrahydroxytetrahydrofuran [cytoplasm] + ADP [cytoplasm] + Phosphate [cytoplasm]. Autoinducer-2 ABC transporter, encoded by G_OFQ40177__46__1 [OFQ40177.1].
- H+ [periplasm] + Cyanate [periplasm] -> H+ [cytoplasm] + Cyanate [cytoplasm]. Cyanate transport via proton symport (periplasm), encoded by G_OFQ43095__46__1 [OFQ43095.1]. Rhea 29233, 29232; MetaNetX MNXR96962.
- ATP [cytoplasm] + H2O [cytoplasm] + Ethanesulfonate [periplasm] -> H+ [cytoplasm] + ADP [cytoplasm] + Phosphate [cytoplasm] + Ethanesulfonate [cytoplasm]. Ethanesulfonate transport via ABC system (periplasm), encoded by G_OFQ50818__46__1 [OFQ50818.1] and G_OFQ50823__46__1 [OFQ50823.1] and G_OFQ50825__46__1 [OFQ50825.1]. MetaNetX MNXR97977.
- H+ [periplasm] + D-Xylose [periplasm] -> H+ [cytoplasm] + D-Xylose [cytoplasm]. D-xylose transport in via proton symport (periplasm), encoded by G_OFQ47958__46__1 [OFQ47958.1]. Rhea 28959, 28960; MetaNetX MNXR105271.
- Phosphoenolpyruvate [cytoplasm] + Cellobiose [extracellular] -> 6-Phospho-beta-D-glucosyl-(1,4)-D-glucose [cytoplasm] + Pyruvate [cytoplasm]. Cellobiose transport via PEPPyr PTS, encoded by G_OFQ37881__46__1 [OFQ37881.1] and G_OFQ43089__46__1 [OFQ43089.1]. MetaNetX MNXR96586.
- N,N'-diacetylchitobiose [periplasm] + Phosphoenolpyruvate [cytoplasm] -> Diacetylchitobiose-6-phosphate [cytoplasm] + Pyruvate [cytoplasm]. Chitobiose transport via PEP:Pyr PTS (periplasm), encoded by G_OFQ37881__46__1 [OFQ37881.1] and G_OFQ43089__46__1 [OFQ43089.1]. MetaNetX MNXR138170.
- H+ [periplasm] + Allantoin [periplasm] <-> H+ [cytoplasm] + Allantoin [cytoplasm]. Allantoin transport in via proton symport (periplasm), encoded by G_OFQ45362__46__1 [OFQ45362.1]. MetaNetX MNXR95770.
- Methylphosphonic acid [periplasm] + ATP [cytoplasm] + H2O [cytoplasm] -> H+ [cytoplasm] + Methylphosphonic acid [cytoplasm] + ADP [cytoplasm] + Phosphate [cytoplasm]. Methylpshophonic acid abc transporter, encoded by G_OFQ43799__46__1 [OFQ43799.1] and G_OFQ43797__46__1 [OFQ43797.1] and (G_OFQ43798__46__1 [OFQ43798.1] or G_OFQ43798__46__1 [OFQ43798.1]).
- H+ [periplasm] + 3-(3-hydroxy-phenyl)propionate [periplasm] <-> H+ [cytoplasm] + 3-(3-hydroxy-phenyl)propionate [cytoplasm]. 3-(3-hydroxyphenyl)propionate transport via proton symport, reversible (periplasm), encoded by G_OFQ43486__46__1 [OFQ43486.1]. Rhea 28910, 28907; MetaNetX MNXR100696.
- H+ [periplasm] + 3-hydroxycinnamic acid [periplasm] <-> H+ [cytoplasm] + 3-hydroxycinnamic acid [cytoplasm]. 3-hydroxycinnamic acid transport via proton symport, reversible (periplasm), encoded by G_OFQ43486__46__1 [OFQ43486.1]. MetaNetX MNXR100570.
- H+ [periplasm] + Guanosine [cytoplasm] -> H+ [cytoplasm] + Guanosine [periplasm]. Guanosine transport out via proton antiport (periplasm), encoded by G_OFQ44994__46__1 [OFQ44994.1].
- Deoxyinosine [periplasm] + H+ [periplasm] -> H+ [cytoplasm] + Deoxyinosine [cytoplasm]. Deoxyinosine transport in via proton symport (periplasm), encoded by G_OFQ49394__46__1 [OFQ49394.1]. Rhea 29971, 29972; MetaNetX MNXR97465.
- Maltotetraose [periplasm] + ATP [cytoplasm] + H2O [cytoplasm] -> H+ [cytoplasm] + ADP [cytoplasm] + Phosphate [cytoplasm] + Maltotetraose [cytoplasm]. Maltotetraose transport via ABC system (periplasm) (EC 3.6.3), encoded by G_OFQ40354__46__1 [OFQ40354.1] and G_OFQ50535__46__1 [OFQ50535.1] and G_OFQ50569__46__1 [OFQ50569.1] and G_OFQ52622__46__1 [OFQ52622.1] and G_OFQ52624__46__1 [OFQ52624.1] and G_OFQ48936__46__1 [OFQ48936.1] and G_OFQ51111__46__1 [OFQ51111.1] and G_OFQ38310__46__1 [OFQ38310.1] and G_OFQ47196__46__1 [OFQ47196.1] and G_OFQ46886__46__1 [OFQ46886.1] and G_OFQ46119__46__1 [OFQ46119.1] and G_OFQ47946__46__1 [OFQ47946.1] and G_OFQ43467__46__1 [OFQ43467.1] and G_OFQ43453__46__1 [OFQ43453.1] and G_OFQ51630__46__1 [OFQ51630.1] and G_OFQ51629__46__1 [OFQ51629.1]. MetaNetX MNXR101360.
- ATP [cytoplasm] + Maltotriose [periplasm] + H2O [cytoplasm] -> H+ [cytoplasm] + ADP [cytoplasm] + Phosphate [cytoplasm] + Maltotriose [cytoplasm]. Maltotriose transport via ABC system (periplasm) (EC 3.6.3), encoded by G_OFQ40354__46__1 [OFQ40354.1] and G_OFQ50535__46__1 [OFQ50535.1] and G_OFQ50569__46__1 [OFQ50569.1] and G_OFQ52622__46__1 [OFQ52622.1] and G_OFQ52624__46__1 [OFQ52624.1] and G_OFQ48936__46__1 [OFQ48936.1] and G_OFQ51111__46__1 [OFQ51111.1] and G_OFQ38310__46__1 [OFQ38310.1] and G_OFQ47196__46__1 [OFQ47196.1] and G_OFQ46886__46__1 [OFQ46886.1] and G_OFQ46119__46__1 [OFQ46119.1] and G_OFQ47946__46__1 [OFQ47946.1] and G_OFQ43467__46__1 [OFQ43467.1] and G_OFQ43453__46__1 [OFQ43453.1] and G_OFQ51630__46__1 [OFQ51630.1] and G_OFQ51629__46__1 [OFQ51629.1]. MetaNetX MNXR101358.
- ATP [cytoplasm] + H2O [cytoplasm] + Maltohexaose [periplasm] -> H+ [cytoplasm] + ADP [cytoplasm] + Phosphate [cytoplasm] + Maltohexaose [cytoplasm]. Maltohexaose transport via ABC system (periplasm), encoded by G_OFQ40354__46__1 [OFQ40354.1] and G_OFQ50535__46__1 [OFQ50535.1] and G_OFQ50569__46__1 [OFQ50569.1] and G_OFQ52622__46__1 [OFQ52622.1] and G_OFQ52624__46__1 [OFQ52624.1] and G_OFQ48936__46__1 [OFQ48936.1] and G_OFQ51111__46__1 [OFQ51111.1] and G_OFQ38310__46__1 [OFQ38310.1] and G_OFQ47196__46__1 [OFQ47196.1] and G_OFQ46886__46__1 [OFQ46886.1] and G_OFQ46119__46__1 [OFQ46119.1] and G_OFQ47946__46__1 [OFQ47946.1] and G_OFQ43467__46__1 [OFQ43467.1] and G_OFQ43453__46__1 [OFQ43453.1] and G_OFQ51630__46__1 [OFQ51630.1] and G_OFQ51629__46__1 [OFQ51629.1]. MetaNetX MNXR101353.
- Maltose [periplasm] + ATP [cytoplasm] + H2O [cytoplasm] -> H+ [cytoplasm] + Maltose [cytoplasm] + ADP [cytoplasm] + Phosphate [cytoplasm]. Maltose transport via ABC system (periplasm) (EC 3.6.3.19), encoded by G_OFQ40354__46__1 [OFQ40354.1] and G_OFQ50535__46__1 [OFQ50535.1] and G_OFQ50569__46__1 [OFQ50569.1] and G_OFQ52622__46__1 [OFQ52622.1] and G_OFQ52624__46__1 [OFQ52624.1] and G_OFQ48936__46__1 [OFQ48936.1] and G_OFQ51111__46__1 [OFQ51111.1] and G_OFQ38310__46__1 [OFQ38310.1] and G_OFQ47196__46__1 [OFQ47196.1] and G_OFQ46886__46__1 [OFQ46886.1] and G_OFQ46119__46__1 [OFQ46119.1] and G_OFQ47946__46__1 [OFQ47946.1] and G_OFQ43467__46__1 [OFQ43467.1] and G_OFQ43453__46__1 [OFQ43453.1] and G_OFQ51630__46__1 [OFQ51630.1] and G_OFQ51629__46__1 [OFQ51629.1]. Rhea 22134, 22135; MetaNetX MNXR101362.
- Fluoride [cytoplasm] -> Fluoride [periplasm]. F- efflux transport, encoded by G_OFQ37923__46__1 [OFQ37923.1].
- Sodium [periplasm] + L-Proline [periplasm] -> L-Proline [cytoplasm] + Sodium [cytoplasm]. Na+/Proline-L symporter (periplasm), encoded by G_OFQ40843__46__1 [OFQ40843.1]. Rhea 28968, 28969; MetaNetX MNXR103197.
- L-Cysteine [cytoplasm] + ATP [cytoplasm] + H2O [cytoplasm] -> H+ [cytoplasm] + ADP [cytoplasm] + Phosphate [cytoplasm] + L-Cysteine [periplasm]. L-cysteine export via ABC system (cytoplasm to periplasm) (EC 3.6.3.21), encoded by G_OFQ44988__46__1 [OFQ44988.1] and G_OFQ41746__46__1 [OFQ41746.1]. Rhea 32796, 32797; MetaNetX MNXR97026.
- ATP [cytoplasm] + H2O [cytoplasm] + L-Glutamate [periplasm] -> H+ [cytoplasm] + ADP [cytoplasm] + Phosphate [cytoplasm] + L-Glutamate [cytoplasm]. L-glutamate transport via ABC system (periplasm) (EC 3.6.3.21), encoded by G_OFQ40538__46__1 [OFQ40538.1] and G_OFQ40536__46__1 [OFQ40536.1] and G_OFQ40537__46__1 [OFQ40537.1] and G_OFQ40539__46__1 [OFQ40539.1]. Rhea 29038, 29035; MetaNetX MNXR100299.
- ATP [cytoplasm] + L-Aspartate [periplasm] + H2O [cytoplasm] -> H+ [cytoplasm] + L-Aspartate [cytoplasm] + ADP [cytoplasm] + Phosphate [cytoplasm]. L-aspartate transport via ABC system (periplasm) (EC 3.6.3.21), encoded by (G_OFQ40538__46__1 [OFQ40538.1] or G_OFQ50421__46__1 [OFQ50421.1] or G_OFQ47374__46__1 [OFQ47374.1]) and (G_OFQ40536__46__1 [OFQ40536.1] or G_OFQ47190__46__1 [OFQ47190.1] or G_OFQ43641__46__1 [OFQ43641.1] or G_OFQ41558__46__1 [OFQ41558.1]) and (G_OFQ40537__46__1 [OFQ40537.1] or G_OFQ50422__46__1 [OFQ50422.1] or G_OFQ51091__46__1 [OFQ51091.1] or G_OFQ46902__46__1 [OFQ46902.1]) and G_OFQ40539__46__1 [OFQ40539.1]. Rhea 29039, 29040; MetaNetX MNXR96103.
- D-Alanyl-D-alanine [periplasm] + ATP [cytoplasm] + H2O [cytoplasm] -> H+ [cytoplasm] + ADP [cytoplasm] + Phosphate [cytoplasm] + D-Alanyl-D-alanine [cytoplasm]. D-alanyl-D-alanine (DalaDala) transport via ABC system (periplasm), no gene assigned. MetaNetX MNXR95677.
- H+ [periplasm] + D-Alanine [periplasm] -> H+ [cytoplasm] + D-Alanine [cytoplasm]. D-alanine transport in via proton symport (periplasm), no gene assigned. Rhea 28903, 28904; MetaNetX MNXR97135.
- ATP [cytoplasm] + L-Threonine [periplasm] + H2O [cytoplasm] -> L-Threonine [cytoplasm] + H+ [cytoplasm] + ADP [cytoplasm] + Phosphate [cytoplasm]. L-threonine transport via ABC system (periplasm), encoded by (G_OFQ39350__46__1 [OFQ39350.1] or G_OFQ46260__46__1 [OFQ46260.1] or G_OFQ46260__46__1 [OFQ46260.1] or G_OFQ46190__46__1 [OFQ46190.1] or G_OFQ50382__46__1 [OFQ50382.1] or G_OFQ44526__46__1 [OFQ44526.1] or G_OFQ41491__46__1 [OFQ41491.1]) and (G_OFQ46261__46__1 [OFQ46261.1] or G_OFQ46186__46__1 [OFQ46186.1] or G_OFQ50383__46__1 [OFQ50383.1] or G_OFQ40164__46__1 [OFQ40164.1] or G_OFQ44525__46__1 [OFQ44525.1] or G_OFQ41492__46__1 [OFQ41492.1]) and (G_OFQ46262__46__1 [OFQ46262.1] or G_OFQ50384__46__1 [OFQ50384.1] or G_OFQ44524__46__1 [OFQ44524.1]) and (G_OFQ46263__46__1 [OFQ46263.1] or G_OFQ50385__46__1 [OFQ50385.1] or G_OFQ44523__46__1 [OFQ44523.1]) and (G_OFQ46264__46__1 [OFQ46264.1] or G_OFQ46275__46__1 [OFQ46275.1]). MetaNetX MNXR104849.
- L-Threonine [cytoplasm] + H+ [periplasm] -> H+ [cytoplasm] + L-Threonine [periplasm]. L-threonine efflux transport via proton antiport (periplasm), encoded by G_OFQ41625__46__1 [OFQ41625.1]. Rhea 28997, 28998; MetaNetX MNXR104851.
- Sodium [periplasm] + L-Threonine [periplasm] -> L-Threonine [cytoplasm] + Sodium [cytoplasm]. L-threonine  via sodium symport (periplasm), encoded by G_OFQ46541__46__1 [OFQ46541.1]. MetaNetX MNXR104842.
- H+ [periplasm] + L-Threonine [periplasm] -> L-Threonine [cytoplasm] + H+ [cytoplasm]. L-threonine reversible transport via proton symport (periplasm), encoded by G_OFQ44894__46__1 [OFQ44894.1] or G_OFQ45899__46__1 [OFQ45899.1]. Rhea 28886, 28885; MetaNetX MNXR104850.
- ATP [cytoplasm] + H2O [cytoplasm] + L-Arginine [periplasm] -> H+ [cytoplasm] + L-Arginine [cytoplasm] + ADP [cytoplasm] + Phosphate [cytoplasm]. L-arginine transport via ABC system (periplasm) (EC 3.6.3.21), encoded by (G_OFQ45858__46__1 [OFQ45858.1] and G_OFQ41820__46__1 [OFQ41820.1] and G_OFQ41800__46__1 [OFQ41800.1]) or (G_OFQ50367__46__1 [OFQ50367.1] and G_OFQ41820__46__1 [OFQ41820.1] and G_OFQ46943__46__1 [OFQ46943.1] and G_OFQ45858__46__1 [OFQ45858.1] and G_OFQ46944__46__1 [OFQ46944.1]). Rhea 29880, 29882; MetaNetX MNXR95952.
- L-Arginine [cytoplasm] + H+ [periplasm] -> H+ [cytoplasm] + L-Arginine [periplasm]. L-arginine transport out via proton antiport (cytoplasm to periplasm), encoded by G_OFQ43490__46__1 [OFQ43490.1] or G_OFQ50673__46__1 [OFQ50673.1]. MetaNetX MNXR95954.
- Agmatine [cytoplasm] + L-Arginine [periplasm] <-> L-Arginine [cytoplasm] + Agmatine [periplasm]. Arginine/agmatine antiport (periplasm), encoded by G_OFQ42037__46__1 [OFQ42037.1]. Rhea 29654, 29653; MetaNetX MNXR95938.
- ATP [cytoplasm] + Choline [periplasm] + H2O [cytoplasm] -> H+ [cytoplasm] + Choline [cytoplasm] + ADP [cytoplasm] + Phosphate [cytoplasm]. Choline transport via ABC system (periplasm), encoded by G_OFQ40169__46__1 [OFQ40169.1] and G_OFQ40170__46__1 [OFQ40170.1] and G_OFQ40171__46__1 [OFQ40171.1]. Rhea 38715, 38718; MetaNetX MNXR96691.
- H+ [periplasm] + Choline [cytoplasm] -> H+ [cytoplasm] + Choline [periplasm]. Choline transport via proton antiport (periplasm), encoded by G_OFQ48728__46__1 [OFQ48728.1].
- H+ [periplasm] + Choline [periplasm] -> H+ [cytoplasm] + Choline [cytoplasm]. Choline transport via proton symport (periplasm), encoded by G_OFQ48294__46__1 [OFQ48294.1]. Rhea 28843, 28845; MetaNetX MNXR96692.
- Formate [cytoplasm] -> Formate [periplasm]. Formate transport via diffusion (cytoplasm to periplasm), no gene assigned. Rhea 29681, 29680; MetaNetX MNXR99620.
- H+ [periplasm] + Formate [periplasm] -> H+ [cytoplasm] + Formate [cytoplasm]. Formate transport via proton symport (uptake only, periplasm), encoded by G_OFQ41990__46__1 [OFQ41990.1]. MetaNetX MNXR99621.
- ATP [cytoplasm] + H2O [cytoplasm] + L-Leucine [periplasm] -> H+ [cytoplasm] + ADP [cytoplasm] + Phosphate [cytoplasm] + L-Leucine [cytoplasm]. L-leucine transport via ABC system (periplasm), encoded by (G_OFQ39350__46__1 [OFQ39350.1] or G_OFQ46260__46__1 [OFQ46260.1] or G_OFQ46260__46__1 [OFQ46260.1] or G_OFQ46190__46__1 [OFQ46190.1] or G_OFQ50382__46__1 [OFQ50382.1] or G_OFQ44526__46__1 [OFQ44526.1] or G_OFQ41491__46__1 [OFQ41491.1]) and (G_OFQ46261__46__1 [OFQ46261.1] or G_OFQ46186__46__1 [OFQ46186.1] or G_OFQ50383__46__1 [OFQ50383.1] or G_OFQ40164__46__1 [OFQ40164.1] or G_OFQ44525__46__1 [OFQ44525.1] or G_OFQ41492__46__1 [OFQ41492.1]) and (G_OFQ46262__46__1 [OFQ46262.1] or G_OFQ50384__46__1 [OFQ50384.1] or G_OFQ44524__46__1 [OFQ44524.1]) and (G_OFQ46263__46__1 [OFQ46263.1] or G_OFQ50385__46__1 [OFQ50385.1] or G_OFQ44523__46__1 [OFQ44523.1]) and (G_OFQ46264__46__1 [OFQ46264.1] or G_OFQ46275__46__1 [OFQ46275.1]). Rhea 29810, 29808; MetaNetX MNXR101054.
- H+ [periplasm] + L-Leucine [cytoplasm] -> H+ [cytoplasm] + L-Leucine [periplasm]. L-leucine transport out via proton antiport (periplasm), encoded by G_OFQ51808__46__1 [OFQ51808.1].
- ATP [cytoplasm] + L-Methionine [periplasm] + H2O [cytoplasm] -> H+ [cytoplasm] + ADP [cytoplasm] + L-Methionine [cytoplasm] + Phosphate [cytoplasm]. L-methionine transport via ABC system (periplasm), encoded by ((G_OFQ50827__46__1 [OFQ50827.1] or G_OFQ50819__46__1 [OFQ50819.1] or G_OFQ38794__46__1 [OFQ38794.1] or G_OFQ46247__46__1 [OFQ46247.1] or G_OFQ49311__46__1 [OFQ49311.1] or G_OFQ41527__46__1 [OFQ41527.1] or G_OFQ41723__46__1 [OFQ41723.1]) and (G_OFQ50821__46__1 [OFQ50821.1] or G_OFQ38796__46__1 [OFQ38796.1] or G_OFQ38796__46__1 [OFQ38796.1])) or G_OFQ50820__46__1 [OFQ50820.1] or G_OFQ38795__46__1 [OFQ38795.1] or G_OFQ49309__46__1 [OFQ49309.1]. Rhea 29780, 29779; MetaNetX MNXR101489.
- H+ [periplasm] + L-Methionine [cytoplasm] -> H+ [cytoplasm] + L-Methionine [periplasm]. L-methionine tranport out via proton antiport (periplasm), encoded by G_OFQ51808__46__1 [OFQ51808.1].
- Sodium [periplasm] + L-Serine [periplasm] -> L-Serine [cytoplasm] + Sodium [cytoplasm]. L-serine via sodium symport (periplasm), no gene assigned. Rhea 29576, 29577; MetaNetX MNXR104346.
- L-Serine [cytoplasm] -> L-Serine [periplasm]. L-serine export via facilitated transport, encoded by G_OFQ40541__46__1 [OFQ40541.1].
- H+ [periplasm] + L-Serine [periplasm] -> H+ [cytoplasm] + L-Serine [cytoplasm]. L-serine reversible transport via proton symport (periplasm), no gene assigned. Rhea 28888, 28887; MetaNetX MNXR104352.
- ATP [cytoplasm] + H2O [cytoplasm] + Glycine betaine [periplasm] -> H+ [cytoplasm] + Glycine betaine [cytoplasm] + ADP [cytoplasm] + Phosphate [cytoplasm]. Glycine betaine transport via ABC system (periplasm), encoded by G_OFQ40170__46__1 [OFQ40170.1]. Rhea 32784, 32785; MetaNetX MNXR100314.
- Glycine betaine [cytoplasm] + H+ [periplasm] -> H+ [cytoplasm] + Glycine betaine [periplasm]. Glycine betaine transport via proton antiport (periplasm), encoded by G_OFQ40170__46__1 [OFQ40170.1].
- H+ [periplasm] + Glycine betaine [periplasm] -> H+ [cytoplasm] + Glycine betaine [cytoplasm]. Glycine betaine transport via proton symport (periplasm), encoded by G_OFQ48294__46__1 [OFQ48294.1]. MetaNetX MNXR100315.
- ATP [cytoplasm] + H2O [cytoplasm] + L-Lysine [periplasm] -> H+ [cytoplasm] + ADP [cytoplasm] + Phosphate [cytoplasm] + L-Lysine [cytoplasm]. L-lysine transport via ABC system (periplasm) (EC 3.6.3.21), encoded by G_OFQ50367__46__1 [OFQ50367.1] and G_OFQ41820__46__1 [OFQ41820.1] and G_OFQ41800__46__1 [OFQ41800.1]. Rhea 29887, 29888; MetaNetX MNXR101265.
- H+ [periplasm] + L-Lysine [cytoplasm] -> H+ [cytoplasm] + L-Lysine [periplasm]. L-lysine transport out via proton antiport (cytoplasm to periplasm), encoded by G_OFQ43490__46__1 [OFQ43490.1] or G_OFQ50673__46__1 [OFQ50673.1] or G_OFQ40377__46__1 [OFQ40377.1] or G_OFQ40305__46__1 [OFQ40305.1] or G_OFQ41133__46__1 [OFQ41133.1] or G_OFQ44134__46__1 [OFQ44134.1] or G_OFQ38625__46__1 [OFQ38625.1] or G_OFQ50337__46__1 [OFQ50337.1] or G_OFQ51808__46__1 [OFQ51808.1] or G_OFQ41627__46__1 [OFQ41627.1] or G_OFQ41572__46__1 [OFQ41572.1] or G_OFQ41572__46__1 [OFQ41572.1]. MetaNetX MNXR101267.
- H+ [periplasm] + L-Lysine [periplasm] -> H+ [cytoplasm] + L-Lysine [cytoplasm]. L-lysine transport in via proton symport (periplasm), encoded by G_OFQ46310__46__1 [OFQ46310.1] or G_OFQ47386__46__1 [OFQ47386.1]. Rhea 28913, 28914; MetaNetX MNXR101266.
- H+ [periplasm] + Uracil [periplasm] -> H+ [cytoplasm] + Uracil [cytoplasm]. Uracil transport in via proton symport (periplasm), encoded by G_OFQ43471__46__1 [OFQ43471.1] or G_OFQ43471__46__1 [OFQ43471.1]. Rhea 29242, 29239; MetaNetX MNXR105148.
- Uracil [cytoplasm] -> Uracil [periplasm]. Uracil export via facillitated diffusion (periplasm), no gene assigned.
- Reduced glutathione [cytoplasm] + ATP [cytoplasm] + H2O [cytoplasm] -> H+ [cytoplasm] + ADP [cytoplasm] + Phosphate [cytoplasm] + Reduced glutathione [periplasm]. Glutathione export via ABC system (cytoplasm to periplasm), encoded by G_OFQ41747__46__1 [OFQ41747.1] and (G_OFQ41746__46__1 [OFQ41746.1] or G_OFQ41746__46__1 [OFQ41746.1]). Rhea 29788, 29791; MetaNetX MNXR100447.
- ATP [cytoplasm] + H2O [cytoplasm] + Reduced glutathione [periplasm] -> H+ [cytoplasm] + Reduced glutathione [cytoplasm] + ADP [cytoplasm] + Phosphate [cytoplasm]. Reduced glutathione via ABC system (periplasm), encoded by G_OFQ48508__46__1 [OFQ48508.1] and G_OFQ48509__46__1 [OFQ48509.1] and (G_OFQ44740__46__1 [OFQ44740.1] or G_OFQ44740__46__1 [OFQ44740.1]) and G_OFQ48510__46__1 [OFQ48510.1]. Rhea 29788, 29787; MetaNetX MNXR100448.
- H+ [periplasm] + Glycine [periplasm] -> H+ [cytoplasm] + Glycine [cytoplasm]. Glycine transport in via proton symport (periplasm), encoded by G_OFQ48294__46__1 [OFQ48294.1]. Rhea 28901, 28902; MetaNetX MNXR100368.
- Glycine [cytoplasm] <-> Glycine [periplasm]. Glycine transport via facillitated diffusion, encoded by G_OFQ47517__46__1 [OFQ47517.1].
- H+ [periplasm] + Spermidine [cytoplasm] -> H+ [cytoplasm] + Spermidine [periplasm]. Spermidine transport out via proton antiport (periplasm), encoded by G_OFQ48728__46__1 [OFQ48728.1]. Rhea 28737, 28738; MetaNetX MNXR104497.
- ATP [cytoplasm] + Spermidine [periplasm] + H2O [cytoplasm] -> H+ [cytoplasm] + ADP [cytoplasm] + Phosphate [cytoplasm] + Spermidine [cytoplasm]. Spermidine transport via ABC system (periplasm) (EC 3.6.3.31), encoded by (G_OFQ51532__46__1 [OFQ51532.1] and G_OFQ51535__46__1 [OFQ51535.1] and G_OFQ43358__46__1 [OFQ43358.1] and G_OFQ51534__46__1 [OFQ51534.1]) or G_OFQ43357__46__1 [OFQ43357.1]. Rhea 30000, 29999; MetaNetX MNXR104494.
- H+ [periplasm] + Inosine [periplasm] -> H+ [cytoplasm] + Inosine [cytoplasm]. Inosine transport in via proton symport (periplasm), encoded by G_OFQ40465__46__1 [OFQ40465.1] and G_OFQ40468__46__1 [OFQ40468.1]. Rhea 29965, 29964; MetaNetX MNXR100850.
- H+ [periplasm] + Inosine [cytoplasm] -> H+ [cytoplasm] + Inosine [periplasm]. Inosine transport out via proton antiport (perisplasm), encoded by G_OFQ44994__46__1 [OFQ44994.1].